SRR9275024.asm1 (Gibbons-Lab/2021_microbiome_course_data): Xenobiotic tolerance
Organism: an organism or community that the file does not name
10 reactions and 1 gene.
The model file names no subsystems; reactions are grouped by the subsystem or pathway that their identifiers have in BiGG, VMH, KEGG or MetaCyc, so a group may be only a fragment of its pathway.

reaction | equation | compartment | EC | gene rule | PMID
TNT nitroreductase 4 Hydroxylamino 2 6 dinitrotoluene | H+ + 2 NADPH + 2 4 6 Trinitrotoluene → 4 Hydroxylamino 2 6 dinitrotoluene + H2O + 2 NADP+ | cytosol | - | k141_16_25 | -
2 4 6 dinitrotoluene meisenheimer dihydrideTNT derived hydroxylamines condensation | 4 Hydroxylamino 2 6 dinitrotoluene + 2 4 6 trinitrotoluene Meisenheimer dihydride complex → N N bis 3 5 dinitrotolyl amine + H2O + Nitrite | cytosol | - | none (spontaneous) | -
N N bis 3 5 dinitrotolyl  amine extrusion pump | N N bis 3 5 dinitrotolyl amine [cytosol] + H+ [periplasm] → N N bis 3 5 dinitrotolyl amine [extracellular space] + H+ [cytosol] | several | - | - | -
TNT nitroreductase 4 Hydroxylamino 2 6 dinitrotoluene | H+ + 2 NADH + 2 4 6 Trinitrotoluene → 4 Hydroxylamino 2 6 dinitrotoluene + H2O + 2 NAD+ | cytosol | - | k141_16_25 | -
TNT nitroreductase 2 Hydroxylamino 4 6 dinitrotoluene | H+ + 2 NADPH + 2 4 6 Trinitrotoluene → 2 Hydroxylamino 4 6 dinitrotoluene + H2O + 2 NADP+ | cytosol | - | k141_16_25 | -
2 4 6 dinitrotoluene meisenheimer dihydrideTNT derived hydroxylamines condensation | 2 Hydroxylamino 4 6 dinitrotoluene + 2 4 6 trinitrotoluene Meisenheimer dihydride complex → N 2 methyl 3 5 dinitrophenyl 4 methyl 3 5 dinitroaniline + H2O + Nitrite | cytosol | - | none (spontaneous) | -
N  2 methyl 3 5 dinitrophenyl  4 methyl 3 5 dinitroaniline extrusion pump | N 2 methyl 3 5 dinitrophenyl 4 methyl 3 5 dinitroaniline [cytosol] + H+ [periplasm] → N 2 methyl 3 5 dinitrophenyl 4 methyl 3 5 dinitroaniline [extracellular space] + H+ [cytosol] | several | - | - | -
TNT nitroreductase 2 Hydroxylamino 4 6 dinitrotoluene | H+ + 2 NADH + 2 4 6 Trinitrotoluene → 2 Hydroxylamino 4 6 dinitrotoluene + H2O + 2 NAD+ | cytosol | - | k141_16_25 | -
TNT nitroreductase Meisenheimer monohydride complex forming | H+ + NADPH + 2 2 4 6 Trinitrotoluene → NADP+ + 2 2 4 6 Trinitrotoluene Meisenheimer monohydride complex | cytosol | - | - | -
TNT nitroreductase Meisenheimer dihydride complex forming | H+ + NADPH + 2 2 4 6 Trinitrotoluene Meisenheimer monohydride complex → NADP+ + 2 2 4 6 trinitrotoluene Meisenheimer dihydride complex | cytosol | - | - | -